Pathway: Non-homologous end-joining - Stutzerimonas stutzeri ATCC 17588 = LMG 11199
KEGG pathway psz03450
Organism: Stutzerimonas stutzeri ATCC 17588 = LMG 11199 (Prokaryotes > Bacteria > other Gammaproteobacteria > Stutzerimonas)
Projected from a reference pathway through KEGG orthologs, so not all of it need apply to this organism.
Class: Genetic Information Processing > Replication and repair

Nonhomologous end joining (NHEJ) eliminates DNA double-strand breaks (DSBs) by direct ligation. NHEJ involves binding of the KU heterodimer to double-stranded DNA ends, recruitment of DNA-PKcs (MRX complex in yeast), processing of ends, and recruitment of the DNA ligase IV (LIG4)-XRCC4 complex, which brings about ligation. A recent study shows that bacteria accomplish NHEJ using just two proteins (Ku and DNA ligase), whereas eukaryotes require many factors. NHEJ repairs DSBs at all stages of the cell cycle, bringing about the ligation of two DNA DSBs without the need for sequence homology, and so is error-prone.

## Genes
* PSTAB_2050: KU domain-containing protein [K10979]
* PSTAB_2049: hypothetical protein [K01971; EC 6.5.1.1]
* ligD (PSTAB_2018): ATP-dependent DNA ligase [K01971; EC 6.5.1.1]
